model_modified (SysBioChalmers/EnzymeConstrained_humanModels): Fructose and mannose metabolism
Organism: Homo sapiens
15 reactions and 22 genes.

- D-glucitol + NAD+ ⇌ fructose + H+ + NADH in the cytosol. HMR_4315 (EC 1.1.1.14), encoded by SORD.
- ATP + fructose → ADP + fructose-6-phosphate + H+ in the cytosol. HMR_4319 (EC 2.7.1.1), encoded by HKDC1 or HK1 or HK2. PMID 16906315, 7061426, 7150652, 8717435.
- ATP + fructose-6-phosphate → ADP + fructose-2,6-bisphosphate + H+ in the cytosol. HMR_4297 (EC 2.7.1.105), encoded by PFKFB4 or PFKFB2 or PFKFB3. PMID 7506254, 7688733.
- fructose-2,6-bisphosphate + H2O → fructose-6-phosphate + Pi in the cytosol. HMR_4706 (EC 3.1.3.46, 3.1.3.11), encoded by TIGAR or PFKFB4 or PFKFB2 or PFKFB3. PMID 11245921, 12379646, 15170386, 15581487, 16316985, 2837207.
- fructose-6-phosphate ⇌ mannose-6-phosphate in the cytosol. HMR_4383 (EC 5.3.1.8), encoded by MPI. PMID 10571009, 12231825, 15033941, 2085314, 7702210, 8381960.
- mannose-6-phosphate → mannose-1-phosphate in the cytosol. HMR_4385 (EC 5.4.2.8), encoded by POLR3H or PMM1 or ENSG00000140650. PMID 10593562, 12889654, 15361947.
- GDP + H+ + mannose-1-phosphate → GDP-mannose + Pi in the cytosol. HMR_4386 (EC 2.7.7.22, 2.7.7.13), encoded by GMPPA or RNF123 or GMPPB. PMID 13876695.
- GDP-mannose → GDP-4-dehydro-6-deoxy-D-mannose + H2O in the cytosol. HMR_4399 (EC 4.2.1.47), encoded by GMDS. PMID 9893952.
- GDP-4-dehydro-6-deoxy-D-mannose + H+ + NADH → GDP-L-fucose + NAD+ in the cytosol. HMR_4400 (EC 1.1.1.271), encoded by GFUS. PMID 10410995, 2428310, 9603974.
- GDP-L-fucose + PPi ⇌ GTP + H+ + L-fucose-1-phosphate in the cytosol. HMR_4401 (EC 2.7.7.30), encoded by FPGT or FPGT-TNNI3K. PMID 5646162, 6251080.
- 6-deoxy-L-galactose + ATP ⇌ ADP + H+ + L-fucose-1-phosphate in the cytosol. HMR_4402 (EC 2.7.1.52), encoded by FCSK. PMID 12056818, 12413479.
- GDP-4-dehydro-6-deoxy-D-mannose + H+ + NADPH → GDP-L-fucose + NADP+ in the cytosol. HMR_8768 (EC 1.1.1.271), encoded by GFUS.
- GTP + H+ + mannose-1-phosphate → GDP-mannose + PPi in the cytosol. HMR_4387 (EC 2.7.7.13), encoded by GMPPA or GMPPB. PMID 10025667, 8549746, 9451026.
- D-glucitol + NADP+ ⇌ glucose + H+ + NADPH in the cytosol. HMR_4316 (EC 1.1.1.21), encoded by AKR1B1 or AKR1B10.
- ATP + mannose → ADP + H+ + mannose-6-phosphate in the cytosol. HMR_4490 (EC 2.7.1.1), encoded by HKDC1 or HK1 or HK2. PMID 16906315, 7061426, 7150652, 8717435.